One subsystem of Methylacidiphylum fumariolicum Pic - GEMv1.0.2 (cristalzucsd/Methylacidiphilum_fumariolicum), a genome-scale metabolic model of an organism or community that the file does not name: 8 reactions and 35 genes.
The model file names no subsystems; reactions are grouped by the subsystem or pathway that their identifiers have in BiGG, VMH, KEGG or MetaCyc, so a group may be only a fragment of its pathway.

1. Nitrite Reductase (NADH), EC 1.7.1.15
   3 NADH + nitrite + 5 H+ -> ammonium + 3 NAD+ + 2 H2O  (cytosol)
   Genes: nirB [KZZ20_RS08605] and KZZ20_RS08610

2. ATP synthase (four protons for one ATP) (periplasm), EC 7.1.2.2
   ADP [cytosol] + 4 H+ [periplasm] + phosphate [cytosol] -> ATP [cytosol] + 3 H+ [cytosol] + H2O [cytosol]
   Genes: KZZ20_RS05560 and KZZ20_RS05565 and KZZ20_RS05570 and KZZ20_RS05575 and KZZ20_RS05580 and KZZ20_RS05585 and KZZ20_RS05590 and KZZ20_RS05595

3. NAD(P) transhydrogenase (periplasm), EC 7.1.1.1
   NADH [cytosol] + NADP+ [cytosol] + H+ [periplasm] -> NADPH [cytosol] + NAD+ [cytosol] + H+ [cytosol]
   Genes: KZZ20_RS08450 and KZZ20_RS08455 and KZZ20_RS08460

4. Thioredoxin reductase (NADPH), EC 1.8.1.9
   NADPH + an oxidized thioredoxin + H+ -> NADP+ + a reduced thioredoxin  (cytosol)
   Genes: trxB [KZZ20_RS07285]

5. Polyphosphate kinase, EC 2.7.6.3
   6-(hydroxymethyl)-7,8-dihydropterin + ATP <-> AMP + (7,8-dihydropterin-6-yl)methyl diphosphate + H+  (cytosol)
   Genes: folK [KZZ20_RS01380]

6. NADH dehydrogenase (ubiquinone-8 & 3 protons) (periplasm), EC 7.1.1.2
   4 H+ [cytosol] + NADH [cytosol] + menaquinone-9 [periplasm] <-> NAD+ [cytosol] + 3 H+ [periplasm] + menaquinol-8 [periplasm]
   Genes: (KZZ20_RS00395 and KZZ20_RS00400 and nuoK [KZZ20_RS00405] and nuoL [KZZ20_RS00410] and KZZ20_RS00415 and KZZ20_RS00420) or (nuoB [KZZ20_RS00825] and KZZ20_RS00830 and nuoD [KZZ20_RS00835] and KZZ20_RS00840 and nuoF [KZZ20_RS00845] and KZZ20_RS00850 and KZZ20_RS00855)

7. Ubiquinol   cytochrome c reductase, EC 1.10.2.2
   2 an oxidized c-type cytochrome + menaquinol-8 -> 2 a reduced c-type cytochrome + 2 H+ + menaquinone-9  (periplasm)
   Genes: KZZ20_RS03945 and KZZ20_RS03940 and KZZ20_RS03935 and KZZ20_RS03930 and KZZ20_RS03925 and KZZ20_RS03920 and KZZ20_RS03915

8. NADPH Quinone Reductase (Menaquinone-8), EC 1.6.99.6
   menaquinone-9 [periplasm] + NADH [cytosol] + H+ [cytosol] -> NAD+ [cytosol] + menaquinol-8 [periplasm]
   Genes: (KZZ20_RS00395 and KZZ20_RS00400 and nuoK [KZZ20_RS00405] and nuoL [KZZ20_RS00410] and KZZ20_RS00415 and KZZ20_RS00420) or (nuoB [KZZ20_RS00825] and KZZ20_RS00830 and nuoD [KZZ20_RS00835] and KZZ20_RS00840 and nuoF [KZZ20_RS00845] and KZZ20_RS00850 and KZZ20_RS00855)

Genes: nirB, KZZ20_RS08610, KZZ20_RS05560, KZZ20_RS05565, KZZ20_RS05570, KZZ20_RS05575, KZZ20_RS05580, KZZ20_RS05585, KZZ20_RS05590, KZZ20_RS05595, KZZ20_RS08450, KZZ20_RS08455, KZZ20_RS08460, trxB, KZZ20_RS00395, KZZ20_RS00400, nuoK, nuoL, KZZ20_RS00415, KZZ20_RS00420, nuoB, KZZ20_RS00830, nuoD, KZZ20_RS00840, nuoF, KZZ20_RS00850, KZZ20_RS00855, folK, KZZ20_RS03945, KZZ20_RS03940, KZZ20_RS03935, KZZ20_RS03930, KZZ20_RS03925, KZZ20_RS03920, KZZ20_RS03915

Subsystem: Oxidative Phosphorylation